One subsystem of Automatically generated from KEGG database (eljungqvist/eciGEL), a genome-scale metabolic model of an organism or community that the file does not name: 16 reactions and 8 genes.

reaction | equation | compartment | EC | gene rule | PMID
anthranilyl-CoA,NADH:oxygen oxidoreductase (de-aromatizing) | 2 NADPH + Oxygen + 2 H+ + Anthraniloyl-CoA -> H2O + 2 NADP+ + 2-Amino-5-oxocyclohex-1-enecarbonyl-CoA | cytosol | 1.14.13.40 | IB49_03465 | -
Acylamide aminohydrolase | H2O + Benzamide -> Ammonia + H+ + Benzoate | cytosol | 3.5.1.4 | IB49_11830 | -
Acylamide aminohydrolase | H2O + Benzamide -> Ammonia + H+ + Benzoate | cytosol | 3.5.1.4 | IB49_03125 | -
vanillin:NAD oxidoreductase | H2O + NAD+ + 4-Hydroxy-3-methoxy-benzaldehyde -> NADH + 2 H+ + Vanillate | cytosol | 1.2.1.67 | IB49_05715 | -
benzoylformate carboxy-lyase (benzaldehyde-forming) | H+ + alpha-Oxo-benzeneacetic acid -> CO2 + Benzaldehyde | cytosol | 4.1.1.7 | IB49_12360 | -
benzoylformate carboxy-lyase (benzaldehyde-forming) (reversible) | CO2 + Benzaldehyde -> H+ + alpha-Oxo-benzeneacetic acid | cytosol | 4.1.1.7 | IB49_12360 | -
4-Hydroxybenzoylformate carboxy-lyase | H+ + 4-Hydroxyphenylglyoxylate -> CO2 + 4-Hydroxybenzaldehyde | cytosol | 4.1.1.7 | IB49_12360 | -
4-Hydroxybenzoylformate carboxy-lyase (reversible) | CO2 + 4-Hydroxybenzaldehyde -> H+ + 4-Hydroxyphenylglyoxylate | cytosol | 4.1.1.7 | IB49_12360 | -
4-nitrophenyl phosphate phosphohydrolase | H2O + 4-Nitrophenyl phosphate -> Orthophosphate + H+ + 4-Nitrophenol | cytosol | 3.1.3.1, 3.1.3.2, 3.1.3.41 | IB49_06945 | -
4-nitrophenyl phosphate phosphohydrolase (reversible) | Orthophosphate + H+ + 4-Nitrophenol -> H2O + 4-Nitrophenyl phosphate | cytosol | 3.1.3.1, 3.1.3.2, 3.1.3.41 | IB49_06945 | -
3-(hydroxyamino)phenol hydroxymutase | 3-Hydroxyaminophenol -> Aminohydroquinone | cytosol | 5.4.4.3 | IB49_16875 | -
3-(hydroxyamino)phenol hydroxymutase (reversible) | Aminohydroquinone -> 3-Hydroxyaminophenol | cytosol | 5.4.4.3 | IB49_16875 | -
3-(hydroxyamino)phenol hydroxymutase | 3-Hydroxyaminophenol -> 4-Aminocatechol | cytosol | 5.4.4.3 | IB49_16875 | -
3-(hydroxyamino)phenol hydroxymutase (reversible) | 4-Aminocatechol -> 3-Hydroxyaminophenol | cytosol | 5.4.4.3 | IB49_16875 | -
3-hydroxy-5-oxohexanoyl-CoA:acetate CoA-transferase | Acetyl-CoA + 3-Hydroxy-5-oxohexanoate -> Acetate + 3-Hydroxy-5-oxohexanoyl-CoA | cytosol | 2.8.3.8 | IB49_01875 | -
3-hydroxy-5-oxohexanoyl-CoA:acetate CoA-transferase (reversible) | Acetate + 3-Hydroxy-5-oxohexanoyl-CoA -> Acetyl-CoA + 3-Hydroxy-5-oxohexanoate | cytosol | 2.8.3.8 | IB49_01875 | -

Subsystem: Aminobenzoate degradation